Organism: Butyricimonas virosa DSM 23226
Category: Metabolite Pathway / Metabolic
Propagated by homology from SMP0002073

Description:
The pathway begins with the introduction of deoxycytidine into the cytosol, either through a nupG symporter or a nupC symporter. Once inside it is deaminated when reacting with a water molecule, a hydrogen ion and a deoxycytidine deaminase resulting in the release of an ammonium and a deoxyuridine. Deoxyuridine can also be imported through a nupG symporter or a nupC symporter. Deoxyuridine can react with an ATP through a deoxyuridine kinase resulting in the release of a ADP , a hydrogen ion and a dUMP. Deoxyuridine can also react with a phosphate through a uracil phosphorylase resulting in the release of a uracil and a deoxy-alpha-D-ribose 1-phosphate. This compound in turn reacts with a thymine through a thymidine phosphorylase resulting in the release of a phosphate and a thymidine. Thymidine in turn reacts with an ATP through a thymidine kinase resulting in a release of an ADP, a hydrogen ion and a dTMP

Pathway: Salvage Pathways of Pyrimidine Deoxyribonucleotides (SMP0477858)